Fatty acid elongation in Shewanella violacea (strain JCM 10179 / CIP 106290 / LMG 19151 / DSS12)
Subsystem of Path2Models BMID000000140557, a genome-scale metabolic model of Shewanella violacea (strain JCM 10179 / CIP 106290 / LMG 19151 / DSS12). It holds 25 reactions and 18 genes.
The model assigns no subsystems; reactions are grouped by the KEGG pathway of their KEGG reaction, so a group may be only a fragment of its pathway. Arrows are two-way because the pipeline did not curate directions.

1. butanoyl-CoA:acetyl-CoA C-butanoyltransferase, EC 2.3.1.155, 2.3.1.16, 2.3.1.9
   CoA + 3-oxohexanoyl-CoA <-> acetyl-CoA(4-) + butanoyl-CoA  (intracellular)
   Genes: SVI_3103 or SVI_0051 or SVI_2906
   KEGG R01177

2. Hexanoyl-CoA:acetyl-CoA C-acyltransferase, EC 2.3.1.155, 2.3.1.16, 2.3.1.9
   CoA + 3-oxooctanoyl-CoA <-> acetyl-CoA(4-) + hexanoyl-CoA  (intracellular)
   Genes: SVI_0051 or SVI_2906
   KEGG R04747

3. Octanoyl-CoA:acetyl-CoA C-acyltransferase, EC 2.3.1.155, 2.3.1.16, 2.3.1.9
   CoA + 3-oxodecanoyl-CoA <-> acetyl-CoA(4-) + octanoyl-CoA(4-)  (intracellular)
   Genes: SVI_0051 or SVI_2906
   KEGG R03778

4. Decanoyl-CoA:acetyl-CoA C-acyltransferase, EC 2.3.1.155, 2.3.1.16, 2.3.1.9
   CoA + 3-oxolauroyl-CoA <-> acetyl-CoA(4-) + decanoyl-CoA  (intracellular)
   Genes: SVI_0051 or SVI_2906
   KEGG R04742

5. Lauroyl-CoA:acetyl-CoA C-acyltransferase, EC 2.3.1.155, 2.3.1.16, 2.3.1.9
   CoA + 3-oxotetradecanoyl-CoA <-> acetyl-CoA(4-) + lauroyl-CoA(4-)  (intracellular)
   Genes: SVI_0051 or SVI_2906
   KEGG R03858

6. myristoyl-CoA:acetylCoA C-myristoyltransferase, EC 2.3.1.155, 2.3.1.16, 2.3.1.9
   CoA + 3-oxopalmitoyl-CoA(4-) <-> acetyl-CoA(4-) + myristoyl-CoA(4-)  (intracellular)
   Genes: SVI_0051 or SVI_2906
   KEGG R03991

7. trans-Tetradec-2-enoyl-CoA reductase, EC 1.3.1.38, 1.3.1.8
   H(+) + NADPH + trans-tetradec-2-enoyl-CoA <-> myristoyl-CoA(4-) + NADP(+)  (intracellular)
   Genes: SVI_2381
   KEGG R03989

8. hexadecanoyl-CoA:NADP+ trans-2-oxidoreductase, EC 1.3.1.38, 1.3.1.8
   H(+) + (E)-hexadec-2-enoyl-CoA + NADPH <-> NADP(+) + palmitoyl-CoA  (intracellular)
   Genes: SVI_2381
   KEGG R01278

9. trans-Dodec-2-enoyl-CoA reductase, EC 1.3.1.38, 1.3.1.8
   H(+) + NADPH + trans-dodec-2-enoyl-CoA(4-) <-> lauroyl-CoA(4-) + NADP(+)  (intracellular)
   Genes: SVI_2381
   KEGG R03856

10. trans-Dec-2-enoyl-CoA reductase, EC 1.3.1.38, 1.3.1.8
   H(+) + trans-dec-2-enoyl-CoA + NADPH <-> decanoyl-CoA + NADP(+)  (intracellular)
   Genes: SVI_2381
   KEGG R04753

11. trans-Oct-2-enoyl-CoA reductase, EC 1.3.1.38, 1.3.1.8
   H(+) + NADPH + trans-oct-2-enoyl-CoA <-> octanoyl-CoA(4-) + NADP(+)  (intracellular)
   Genes: SVI_2381
   KEGG R03776

12. trans-Hex-2-enoyl-CoA reductase, EC 1.3.1.38, 1.3.1.8
   H(+) + NADPH + trans-hex-2-enoyl-CoA <-> NADP(+) + hexanoyl-CoA  (intracellular)
   Genes: SVI_2381
   KEGG R06985

13. Palmitoyl-CoA hydrolase, EC 3.1.2.2, 3.1.2.22
   H2O + palmitoyl-CoA <-> H(+) + palmitate + CoA  (intracellular)
   Genes: SVI_3115 or SVI_1607 or SVI_2471 or SVI_2817 or SVI_3549 or SVI_4289
   KEGG R01274

14. (S)-hydroxyhexanoyl-CoA:NAD+ oxidoreductase, EC 1.1.1.211, 1.1.1.35
   H(+) + NADH(2-) + 3-oxohexanoyl-CoA <-> (S)-3-hydroxyhexanoyl-CoA + NAD(+)  (intracellular)
   Genes: SVI_0052 or SVI_2905
   KEGG R04748

15. (S)-Hydroxyhexanoyl-CoA hydro-lyase, EC 4.2.1.-, 4.2.1.17, 4.2.1.74
   H2O + trans-hex-2-enoyl-CoA <-> (S)-3-hydroxyhexanoyl-CoA  (intracellular)
   Genes: SVI_0052 or SVI_2905
   KEGG R04749

16. (S)-hydroxyoctanoyl-CoA:NAD+ oxidoreductase, EC 1.1.1.211, 1.1.1.35
   H(+) + NADH(2-) + 3-oxooctanoyl-CoA <-> (S)-3-hydroxyoctanoyl-CoA + NAD(+)  (intracellular)
   Genes: SVI_0052 or SVI_2905
   KEGG R04745

17. (S)-Hydroxyoctanoyl-CoA hydro-lyase, EC 4.2.1.17, 4.2.1.74
   H2O + trans-oct-2-enoyl-CoA <-> (S)-3-hydroxyoctanoyl-CoA  (intracellular)
   Genes: SVI_0052 or SVI_2905
   KEGG R04746

18. (S)-hydroxydecanoyl-CoA:NAD+ oxidoreductase, EC 1.1.1.211, 1.1.1.35
   H(+) + NADH(2-) + 3-oxodecanoyl-CoA <-> (S)-3-hydroxydecanoyl-CoA + NAD(+)  (intracellular)
   Genes: SVI_0052 or SVI_2905
   KEGG R04743

19. (S)-Hydroxydecanoyl-CoA hydro-lyase, EC 4.2.1.17, 4.2.1.74
   H2O + trans-dec-2-enoyl-CoA <-> (S)-3-hydroxydecanoyl-CoA  (intracellular)
   Genes: SVI_0052 or SVI_2905 or MetaCyc_GCRO_79_MONOMER or MetaCyc_GCRO_359_MONOMER or MetaCyc_GCRO_467_MONOMER or MetaCyc_GCRO_1312_MONOMER or MetaCyc_GCRO_3204_MONOMER or MetaCyc_GCRO_3205_MONOMER
   KEGG R04744

20. (S)-3-hydroxydodecanoyl-CoA:NAD+ oxidoreductase, EC 1.1.1.211, 1.1.1.35
   H(+) + NADH(2-) + 3-oxolauroyl-CoA <-> (S)-3-hydroxylauroyl-CoA + NAD(+)  (intracellular)
   Genes: SVI_0052 or SVI_2905
   KEGG R04741

21. (S)-3-Hydroxydodecanoyl-CoA hydro-lyase, EC 4.2.1.17, 4.2.1.74
   H2O + trans-dodec-2-enoyl-CoA(4-) <-> (S)-3-hydroxylauroyl-CoA  (intracellular)
   Genes: SVI_0052 or SVI_2905
   KEGG R04170

22. (S)-3-Hydroxytetradecanoyl-CoA:NAD+ oxidoreductase, EC 1.1.1.211, 1.1.1.35
   H(+) + NADH(2-) + 3-oxotetradecanoyl-CoA <-> (S)-3-hydroxytetradecanoyl-CoA + NAD(+)  (intracellular)
   Genes: SVI_0052 or SVI_2905
   KEGG R04739

23. (S)-3-Hydroxytetradecanoyl-CoA hydro-lyase, EC 4.2.1.17, 4.2.1.74
   H2O + trans-tetradec-2-enoyl-CoA <-> (S)-3-hydroxytetradecanoyl-CoA  (intracellular)
   Genes: SVI_0052 or SVI_2905
   KEGG R04740

24. (S)-3-Hydroxyhexadecanoyl-CoA:NAD+ oxidoreductase, EC 1.1.1.211, 1.1.1.35
   H(+) + NADH(2-) + 3-oxopalmitoyl-CoA(4-) <-> NAD(+) + (S)-3-hydroxypalmitoyl-CoA  (intracellular)
   Genes: SVI_0052 or SVI_2905
   KEGG R04737

25. (S)-3-Hydroxyhexadecanoyl-CoA hydro-lyase, EC 4.2.1.17, 4.2.1.74
   H2O + (E)-hexadec-2-enoyl-CoA <-> (S)-3-hydroxypalmitoyl-CoA  (intracellular)
   Genes: SVI_0052 or SVI_2905
   KEGG R04738